Naphthalene degradation in an organism or community that the file does not name
Subsystem of Klebsiella_1 (cgj-tang/MAMBO_MCMC_run), a genome-scale metabolic model of an organism or community that the file does not name. It holds 3 reactions and 1 gene.
The model file names no subsystems; reactions are grouped by the subsystem or pathway that their identifiers have in BiGG, VMH, KEGG or MetaCyc, so a group may be only a fragment of its pathway.

1. salicylate,NADH:oxygen oxidoreductase, EC 1.14.13.1
   NADH + O2 + 2 H+ + 4-Hydroxymethylsalicylate -> H2O + NAD + CO2 + 4-Hydroxymethylcatechol  (cytosol_0)
   Genes: kb|g.2716.peg.1022

2. salicylate,NADH:oxygen oxidoreductase, EC 1.14.13.1
   NADH + O2 + 2 H+ + m-Cresotic acid -> H2O + NAD + CO2 + 4-Methylcatechol  (cytosol_0)
   Genes: kb|g.2716.peg.1022

3. salicylate,NADH:oxygen oxidoreductase, EC 1.14.13.1
   NADH + O2 + 2 H+ + 3-Methylsalicylate -> H2O + NAD + CO2 + 3-Methylcatechol  (cytosol_0)
   Genes: kb|g.2716.peg.1022